cellulose synthesis in Arabidopsis thaliana
Subsystem of Arnold2014_WT_cold_Loopless (HAHerrmann/FluxSamplingCol0Fum2), a genome-scale metabolic model of Arabidopsis thaliana. It holds 3 reactions and 10 genes.

reaction | equation | compartment | EC | gene rule | PMID
cellulose synthase | UDP-Glucose + H2O, water -> Cellulose, 1 repeat units + Uridine diphosphate | cytosol | 2.4.1.12 | CESA1 or CESA2 or CEV1 or CESA4 or CESA5 or CESA6 or IRX3 or IRX1 or CESA9 or CESA10 | - Closed in the default model.
cellulose synthase | Cellulose, 1 repeat units + UDP-Glucose -> Uridine diphosphate + Cellulose, 2 repeat units | cytosol | 2.4.1.12 | CESA1 or CESA2 or CEV1 or CESA4 or CESA5 or CESA6 or IRX3 or IRX1 or CESA9 or CESA10 | - Closed in the default model.
cellulose synthase | Cellulose, 2 repeat units + UDP-Glucose -> Uridine diphosphate + Cellulose, 3 repeat units | cytosol | 2.4.1.12 | CESA1 or CESA2 or CEV1 or CESA4 or CESA5 or CESA6 or IRX3 or IRX1 or CESA9 or CESA10 | - Closed in the default model.

Genes: CESA1, CESA2, CEV1, CESA4, CESA5, CESA6, IRX3, IRX1, CESA9, CESA10